Reactions with no subsystem in Acinetobacter junii SH205
Subsystem of panAcinetobacter_junii (opencobra/cobratoolbox), a genome-scale metabolic model of Acinetobacter junii SH205. It holds 21 reactions and 40 genes.

- ADP [cytosol] + 4 proton [extracellular space] + hydrogenphosphate [cytosol] → ATP [cytosol] + Water [cytosol] + 3 proton [cytosol]. ATP synthase (four protons for one ATP), encoded by 575587.3.peg.2996 and 575587.3.peg.2997 and 575587.3.peg.2998 and 575587.3.peg.2999 and 575587.3.peg.3000 and 575587.3.peg.3001 and 575587.3.peg.3002 and 575587.3.peg.3003 and 575587.3.peg.3004.
- 2 proton [cytosol] + 0.5 O2 [cytosol] + Ubiquinol-8 [cytosol] → Water [cytosol] + 2 proton [extracellular space] + Ubiquinone-8 [cytosol]. cytochrome oxidase bd (ubiquinol-8: 2 protons), encoded by 575587.3.peg.128 or (575587.3.peg.444 and 575587.3.peg.445 and 575587.3.peg.446 and 575587.3.peg.447) or (575587.3.peg.778 and 575587.3.peg.779).
- Reduced FMN + Isethionic acid + O2 → FMN + glycolaldehyde + Water + proton + Sulfite in the cytosol. FMNH2-dependent monooxygenase (EC 1.14.14.5), encoded by 575587.3.peg.2837.
- Reduced FMN + methanesulfonate + O2 → formaldehyde + FMN + Water + proton + Sulfite in the cytosol. FMNH2-dependent monooxygenase (methanesulfonate) (EC 1.14.14.34, 1.14.14.5, 1.14.14.), encoded by 575587.3.peg.2837.
- ethanesulfonate + Reduced FMN + O2 → Acetaldehyde + FMN + Water + proton + Sulfite in the cytosol. FMNH2-dependent monooxygenase (ethanesulfonate), encoded by 575587.3.peg.2837.
- butanesulfonate + Reduced FMN + O2 → Butanal + FMN + Water + proton + Sulfite in the cytosol. FMNH2-dependent monooxygenase (butanesulfonate) (EC 1.14.14.5), encoded by 575587.3.peg.2837.
- Reduced FMN + hexanesulfonate + O2 → FMN + Water + proton + hexanal + Sulfite in the cytosol. FMN-dependent monooxygenase (hexanesulfonate), encoded by 575587.3.peg.2837.
- Reduced FMN + O2 + sulfoacetate → FMN + glyoxylate + Water + proton + Sulfite in the cytosol. FMNH2-dependent monooxygenase (sulfoacetate), encoded by 575587.3.peg.2837.
- Reduced ferredoxin + Nicotinamide adenine dinucleotide phosphate ⇌ Oxidized ferredoxin + proton + Nicotinamide adenine dinucleotide phosphate - reduced in the cytosol. ferredoxin oxidoreductase, encoded by 575587.3.peg.1701 or 575587.3.peg.680.
- Hydrogen [cytosol] + 2 proton [cytosol] + Ubiquinone-8 [cytosol] → 2 proton [extracellular space] + Ubiquinol-8 [cytosol]. hydrogenase (ubiquinone-8: 2 protons), encoded by 575587.3.peg.779.
- proton + Nicotinamide adenine dinucleotide - reduced + Ubiquinone-8 → Nicotinamide adenine dinucleotide + Ubiquinol-8 in the cytosol. NADH dehydrogenase (ubiquinone-8 ), encoded by 575587.3.peg.271.
- 4.5 proton [cytosol] + Nicotinamide adenine dinucleotide - reduced [cytosol] + Ubiquinone-8 [cytosol] → 3.5 proton [extracellular space] + Nicotinamide adenine dinucleotide [cytosol] + Ubiquinol-8 [cytosol]. NADH dehydrogenase (ubiquinone-8 & 3.5 protons) (EC 1.6.5.3), encoded by 575587.3.peg.1706 and 575587.3.peg.1707 and 575587.3.peg.1708 and 575587.3.peg.1709 and 575587.3.peg.1710 and 575587.3.peg.1711 and 575587.3.peg.1712 and 575587.3.peg.1713 and 575587.3.peg.1714 and 575587.3.peg.1715 and 575587.3.peg.1716 and 575587.3.peg.1717 and 575587.3.peg.1718.
- 2-Demethylmenaquinone 8 + proton + Nicotinamide adenine dinucleotide - reduced → 2-Demethylmenaquinol 8 + Nicotinamide adenine dinucleotide in the cytosol. NADH dehydrogenase (demethylmenaquinone-8 & 0 protons), encoded by 575587.3.peg.271.
- 2 proton [cytosol] + Nitrate [cytosol] + Ubiquinol-8 [cytosol] → Water [cytosol] + 2 proton [extracellular space] + Nitrite [cytosol] + Ubiquinone-8 [cytosol]. Nitrate reductase (Ubiquinol-8), encoded by (575587.3.peg.2929 and 575587.3.peg.2930 and 575587.3.peg.2931 and 575587.3.peg.2932) or 575587.3.peg.975.
- 5 proton + 3 Nicotinamide adenine dinucleotide - reduced + Nitrite → 2 Water + 3 Nicotinamide adenine dinucleotide + Ammonium in the cytosol. nitrite Reductase (NADH) (EC 1.7.1.15, 1.7.1.4), encoded by 575587.3.peg.975 and 575587.3.peg.976 and 575587.3.peg.977.
- 5 proton + 3 Nicotinamide adenine dinucleotide phosphate - reduced + Nitrite → 2 Water + 3 Nicotinamide adenine dinucleotide phosphate + Ammonium in the cytosol. Nitrite reductase (NADP) (EC 1.7.1.4), encoded by 575587.3.peg.976 and 575587.3.peg.977.
- 0.0078094 acyl carrier protein + 0.092476 Peptidoglycan polymer (n subunits) + 0.50006 L-alanine + 0.0078094 S-Adenosyl-L-methionine + 0.28827 L-arginine + 0.23468 L-asparagine + 0.23468 L-aspartate + 40.1701 ATP + 0.0078094 calcium(2+) + 0.0078094 Chloride + 0.0078094 Coenzyme A + 0.0078094 Co2+ + 0.12988 CTP + 0.0078094 Cu2+ + 0.08898 L-cysteine + 0.011747 dATP + 0.011747 dCTP + 0.011747 dGTP + DNA replication + 0.011747 dTTP + 0.0078094 Flavin adenine dinucleotide oxidized + 0.0078094 Fe2+ + 0.0078094 Fe3+ + 0.25601 L-glutamine + 0.25601 L-glutamate + 0.5958 Glycine + 0.2091 GTP + 34.7965 Water + 0.092623 L-histidine + 0.28255 L-isoleucine + 0.0078094 potassium + 0.43866 L-leucine + 0.33355 L-lysine + 0.14934 L-methionine + 0.0078094 magnesium + 0.0078094 Mn2+ + 0.0078094 Nicotinamide adenine dinucleotide + 0.0078094 Nicotinamide adenine dinucleotide phosphate + 0.18056 L-phenylalanine + 0.21543 L-proline + Protein biosynthesis + 0.0078094 Pyridoxal 5-phosphate + 0.0078094 Riboflavin + RNA transcription + 0.2097 L-serine + 0.0078094 sulfate + 0.24665 L-threonine + 0.055157 L-tryptophan + 0.13425 L-tyrosine + 0.092476 Undecaprenyl diphosphate + 0.14027 UTP + 0.4116 L-valine + 0.0078094 Zinc → 0.092476 Peptidoglycan polymer (n-1 subunits) + 40 ADP + 0.0078094 apoprotein + Produced biomass + 40 proton + 39.9922 hydrogenphosphate + 0.6024 Diphosphate in the cytosol. biomassPan, no gene assigned.
- 4 proton [cytosol] + Menaquinol 8 [cytosol] + 0.5 O2 [cytosol] → Water [cytosol] + 4 proton [extracellular space] + Menaquinone 8 [cytosol]. Cytochrome oxidase, proton pump (Menaquinol), no gene assigned.
- proton + Menaquinone 8 + Nicotinamide adenine dinucleotide - reduced → Menaquinol 8 + Nicotinamide adenine dinucleotide in the cytosol. NADH dehydrogenase (menaquinone-8 & 0 protons), encoded by 575587.3.peg.271.
- 2 proton [cytosol] + Menaquinol 8 [cytosol] + 0.5 O2 [cytosol] → Water [cytosol] + 2 proton [extracellular space] + Menaquinone 8 [cytosol]. cytochrome oxidase bd (menaquinol-8: 2 protons), encoded by 575587.3.peg.128 or (575587.3.peg.444 and 575587.3.peg.445 and 575587.3.peg.446 and 575587.3.peg.447) or (575587.3.peg.778 and 575587.3.peg.779).
- 2 proton [cytosol] + Menaquinol 8 [cytosol] + Nitrate [cytosol] → Water [cytosol] + 2 proton [extracellular space] + Menaquinone 8 [cytosol] + Nitrite [cytosol]. Nitrate reductase (Menaquinol-8), encoded by (575587.3.peg.2929 and 575587.3.peg.2930 and 575587.3.peg.2931 and 575587.3.peg.2932) or (575587.3.peg.975 and 575587.3.peg.976 and 575587.3.peg.977).

Genes: 575587.3.peg.2996, 575587.3.peg.2997, 575587.3.peg.2998, 575587.3.peg.2999, 575587.3.peg.3000, 575587.3.peg.3001, 575587.3.peg.3002, 575587.3.peg.3003, 575587.3.peg.3004, 575587.3.peg.128, 575587.3.peg.444, 575587.3.peg.445, 575587.3.peg.446, 575587.3.peg.447, 575587.3.peg.778, 575587.3.peg.779, 575587.3.peg.2837, 575587.3.peg.1701, 575587.3.peg.680, 575587.3.peg.271, 575587.3.peg.1706, 575587.3.peg.1707, 575587.3.peg.1708, 575587.3.peg.1709, 575587.3.peg.1710, 575587.3.peg.1711, 575587.3.peg.1712, 575587.3.peg.1713, 575587.3.peg.1714, 575587.3.peg.1715, 575587.3.peg.1716, 575587.3.peg.1717, 575587.3.peg.1718, 575587.3.peg.2929, 575587.3.peg.2930, 575587.3.peg.2931, 575587.3.peg.2932, 575587.3.peg.975, 575587.3.peg.976, 575587.3.peg.977